One subsystem of Anaplasma_marginale_str._St._Maries_SEED_model (yw595/SEED), a genome-scale metabolic model of Anaplasma marginale str. St. Maries: 8 reactions and 7 genes.

reaction | equation | compartment | EC | gene rule | PMID
Uroporphyrinogen I carboxy-lyase | 4 H+ + UroporphyrinogenI <-> 4 CO2 + CoproporphyrinogenI | cytosol | 4.1.1.37 | peg.924 | -
Succinyl-CoA:glycine C-succinyl-transferase(decarboxylating) | Glycine + H+ + Succinyl-CoA -> CoA + CO2 + 5-Aminolevulinate | cytosol | 2.3.1.37 | peg.853 | -
5-Aminolevulinate hydro-lyase(adding 5-aminolevulinate and | 2 5-Aminolevulinate -> 2 H2O + H+ + Porphobilinogen | cytosol | 4.2.1.24 | peg.387 | -
Porphobilinogen ammonia-lyase (polymerizing) | H2O + 4 Porphobilinogen -> 4 NH3 + Hydroxymethylbilane | cytosol | 4.3.1.8 | peg.287 | -
Hydroxymethylbilane hydro-lyase(cyclizing) | Hydroxymethylbilane <-> H2O + UroporphyrinogenIII | cytosol | 4.2.1.75 | peg.525 | -
Uroporphyrinogen-III carboxy-lyase | 4 H+ + UroporphyrinogenIII <-> 4 CO2 + CoproporphyrinogenIII | cytosol | 4.1.1.37 | peg.924 | -
Coproporphyrinogen:oxygen oxidoreductase(decarboxylating) | O2 + 2 H+ + CoproporphyrinogenIII <-> 2 H2O + 2 CO2 + ProtoporphyrinogenIX | cytosol | 1.3.3.3 | peg.159 | -
Protoporphyrin ferro-lyase | Protoporphyrin + Fe2+ <-> Heme + 2 H+ | cytosol | 4.99.1.1 | peg.661 | -

Genes: peg.924, peg.287, peg.159, peg.387, peg.853, peg.525, peg.661

Subsystem: Heme and Siroheme Biosynthesis